Reactions with no subsystem in an organism or community that the file does not name
Subsystem of bin17.fa_assembly.RAST.mdl (vicru93/Community-scale-metabolic-modelling-in-AD), a genome-scale metabolic model of an organism or community that the file does not name. It holds 81 reactions and 281 genes.

1. FACOAL160(ISO) (rxn05250_c0), EC 6.2.1.3
   ATP + CoA + fa6 -> PPi + AMP + fa6coa  (cytosol)
   Genes: bin17.fa_assembly.RAST.CDS.113 and bin17.fa_assembly.RAST.CDS.780 and bin17.fa_assembly.RAST.CDS.1158_mRNA and bin17.fa_assembly.RAST.CDS.36 and bin17.fa_assembly.RAST.CDS.36_mRNA and bin17.fa_assembly.RAST.CDS.780_mRNA and bin17.fa_assembly.RAST.CDS.113_mRNA and bin17.fa_assembly.RAST.CDS.981 and bin17.fa_assembly.RAST.CDS.1281 and bin17.fa_assembly.RAST.CDS.981_mRNA and bin17.fa_assembly.RAST.CDS.1158 and bin17.fa_assembly.RAST.CDS.1281_mRNA

2. [Acyl-carrier-protein] acetyltransferase (rxn05457_c0)
   CoA + Myristoyl-ACP <-> Myristoyl-CoA + ACP  (cytosol)
   Genes: bin17.fa_assembly.RAST.CDS.1425 and bin17.fa_assembly.RAST.CDS.1425_mRNA

3. GramNegativeBiomass (bio1_biomass)
   0.0121667 DNA + 0.544167 Protein + 0.191167 mRNA + 0.00160004 CoA + 0.00160004 ACP + 0.00160004 NAD + 0.00160004 NADP + 0.00160004 K+ + 0.00160004 Mg + 0.00160004 fe3 + 0.00160004 Ca2+ + 0.00160004 Cl- + 0.00160004 Co2+ + 0.00160004 Cu2+ + 0.00160004 FAD + 0.00160004 Fe2+ + 0.00160004 Mn2+ + 0.00160004 Sulfate + 0.00160004 Zn2+ + 0.00160004 Pyridoxal phosphate + 0.00160004 Riboflavin + 0.00160004 S-Adenosyl-L-methionine + 0.00160004 10-Formyltetrahydrofolate + 0.00160004 Tetrahydrofolate + 0.00160004 5-Methyltetrahydrofolate + 0.00160004 GSH + 0.00160004 Heme + 0.00160004 Siroheme + 0.00160004 Spermidine + 0.00160004 Putrescine + 0.00160004 TPP + 0.00160004 Ubiquinone-8 + 0.00160004 2-Demethylmenaquinone 8 + 0.00160004 Menaquinone 8 + 0.00160004 Calomide + 0.0248035 Stearoylcardiolipin (B. subtilis) + 0.0248035 Phosphatidylglycerol dioctadecanoyl + 0.0248035 phosphatidylethanolamine dioctadecanoyl + 0.0320793 Lauroyl-KDO2-lipid IV(A) + 0.0320793 Bactoprenyl diphosphate + 0.0320793 Peptidoglycan polymer (n subunits) + 40 ATP + 40 H2O -> 0.00160004 apo-ACP + 39.9984 Phosphate + 0.00160004 Dimethylbenzimidazole + 0.00160004 Cobinamide + 0.0320793 Peptidoglycan polymer (n-1 subunits) + 40 ADP + 40 H+ + Biomass  (cytosol)

4. Peptidoglycan subunit synthesis (rxn10199_c0)
   Undecaprenyl-diphospho-N-acetylmuramoyl--N-acetylglucosamine-L-ala-D-glu-meso-2-6-diaminopimeloyl-D-ala-D-ala + Peptidoglycan polymer (n-1 subunits) <-> Bactoprenyl diphosphate + Peptidoglycan polymer (n subunits)  (cytosol)
   Genes: bin17.fa_assembly.RAST.CDS.197 and bin17.fa_assembly.RAST.CDS.602 and bin17.fa_assembly.RAST.CDS.275 and bin17.fa_assembly.RAST.CDS.776

5. isohexadecanoyl-phosphatidate cytidylyltransferase (rxn10225_c0), EC 2.7.7.41
   CTP + 1,2-diisohexadecanoyl-sn-glycerol 3-phosphate -> PPi + H+ + CDP-1,2-diisohexadecanoylglycerol  (cytosol)
   Genes: bin17.fa_assembly.RAST.CDS.861_mRNA and bin17.fa_assembly.RAST.CDS.861

6. isohexadecanoyl-CDPdiacylglycerol:sn-glycerol-3-phosphate 3-phosphatidyltransferase (rxn10264_c0), EC 2.7.8.5
   Glycerol-3-phosphate + CDP-1,2-diisohexadecanoylglycerol <-> CMP + Diisohexadecanoylphosphatidylglycerophosphate  (cytosol)
   Genes: bin17.fa_assembly.RAST.CDS.1367 and bin17.fa_assembly.RAST.CDS.4_mRNA and bin17.fa_assembly.RAST.CDS.4 and bin17.fa_assembly.RAST.CDS.1367_mRNA

7. Gly-Phe aminopeptidase (rxn12846_c0), EC 3.4.11.2
   H2O + Gly-Phe <-> Glycine + L-Phenylalanine  (cytosol)
   Genes: bin17.fa_assembly.RAST.CDS.136_mRNA and bin17.fa_assembly.RAST.CDS.136 and bin17.fa_assembly.RAST.CDS.1527_mRNA and bin17.fa_assembly.RAST.CDS.1527

8. aminopeptidase (rxn12641_c0), EC 3.4.13.18
   H2O + L-alanylglycine <-> Glycine + L-Alanine  (cytosol)
   Genes: bin17.fa_assembly.RAST.CDS.136_mRNA and bin17.fa_assembly.RAST.CDS.136 and bin17.fa_assembly.RAST.CDS.1527_mRNA and bin17.fa_assembly.RAST.CDS.1527

9. Gly-Try aminopeptidase (rxn12847_c0), EC 3.4.11.2
   H2O + Gly-Tyr <-> Glycine + L-Tyrosine  (cytosol)
   Genes: bin17.fa_assembly.RAST.CDS.136_mRNA and bin17.fa_assembly.RAST.CDS.136 and bin17.fa_assembly.RAST.CDS.1527_mRNA and bin17.fa_assembly.RAST.CDS.1527

10. aminopeptidase (rxn12646_c0), EC 3.4.13.18
   H2O + Gly-Gln <-> Glycine + L-Glutamine  (cytosol)
   Genes: bin17.fa_assembly.RAST.CDS.136_mRNA and bin17.fa_assembly.RAST.CDS.136 and bin17.fa_assembly.RAST.CDS.1527_mRNA and bin17.fa_assembly.RAST.CDS.1527

11. Gly-Cys aminopeptidase (rxn12844_c0), EC 3.4.11.2
   H2O + Gly-Cys <-> Glycine + L-Cysteine  (cytosol)
   Genes: bin17.fa_assembly.RAST.CDS.136_mRNA and bin17.fa_assembly.RAST.CDS.136 and bin17.fa_assembly.RAST.CDS.1527_mRNA and bin17.fa_assembly.RAST.CDS.1527

12. Protein synthesis (B. subtilis) (rxn05296_c0)
   0.388589 L-Glutamate + 27.685 H2O + 35.595 ATP + 0.904338 Glycine + 0.759012 L-Alanine + 0.506271 L-Lysine + 0.356206 L-Aspartate + 0.437557 L-Arginine + 0.388589 L-Glutamine + 0.318295 L-Serine + 0.226677 L-Methionine + 0.0837204 L-Tryptophan + 0.274066 L-Phenylalanine + 0.21404 L-Tyrosine + 0.135058 L-Cysteine + 0.665814 L-Leucine + 0.140587 L-Histidine + 0.326983 L-Proline + 0.356206 L-Asparagine + 0.624744 L-Valine + 0.374372 L-Threonine + 0.428869 L-Isoleucine -> Protein + 35.595 ADP + 35.595 Phosphate + 35.595 H+  (cytosol)
   Genes: bin17.fa_assembly.RAST.CDS.139 and bin17.fa_assembly.RAST.CDS.1705 and bin17.fa_assembly.RAST.CDS.141_mRNA and bin17.fa_assembly.RAST.CDS.1349 and bin17.fa_assembly.RAST.CDS.1853_mRNA and bin17.fa_assembly.RAST.CDS.1524 and bin17.fa_assembly.RAST.CDS.350 and bin17.fa_assembly.RAST.CDS.1148_mRNA and bin17.fa_assembly.RAST.CDS.432_mRNA and bin17.fa_assembly.RAST.CDS.1150_mRNA and bin17.fa_assembly.RAST.CDS.1099_mRNA and bin17.fa_assembly.RAST.CDS.1149_mRNA and bin17.fa_assembly.RAST.CDS.1628 and bin17.fa_assembly.RAST.CDS.307 and bin17.fa_assembly.RAST.CDS.1905 and bin17.fa_assembly.RAST.CDS.1145 and bin17.fa_assembly.RAST.CDS.1193 and bin17.fa_assembly.RAST.CDS.2136 and bin17.fa_assembly.RAST.CDS.307_mRNA and bin17.fa_assembly.RAST.CDS.1777 and bin17.fa_assembly.RAST.CDS.1981_mRNA and bin17.fa_assembly.RAST.CDS.352_mRNA and bin17.fa_assembly.RAST.CDS.350_mRNA and bin17.fa_assembly.RAST.CDS.1796_mRNA and bin17.fa_assembly.RAST.CDS.290 and bin17.fa_assembly.RAST.CDS.579 and bin17.fa_assembly.RAST.CDS.240 and bin17.fa_assembly.RAST.CDS.1350_mRNA and bin17.fa_assembly.RAST.CDS.1533 and bin17.fa_assembly.RAST.CDS.306 and bin17.fa_assembly.RAST.CDS.1386 and bin17.fa_assembly.RAST.CDS.1852 and bin17.fa_assembly.RAST.CDS.550_mRNA and bin17.fa_assembly.RAST.CDS.1763_mRNA and bin17.fa_assembly.RAST.CDS.351_mRNA and bin17.fa_assembly.RAST.CDS.818_mRNA and bin17.fa_assembly.RAST.CDS.1867 and bin17.fa_assembly.RAST.CDS.1146 and bin17.fa_assembly.RAST.CDS.353_mRNA and bin17.fa_assembly.RAST.CDS.1523_mRNA and bin17.fa_assembly.RAST.CDS.1144_mRNA and bin17.fa_assembly.RAST.CDS.349 and bin17.fa_assembly.RAST.CDS.1643 and bin17.fa_assembly.RAST.CDS.1706_mRNA and bin17.fa_assembly.RAST.CDS.830_mRNA and bin17.fa_assembly.RAST.CDS.1522 and bin17.fa_assembly.RAST.CDS.1534 and bin17.fa_assembly.RAST.CDS.240_mRNA and bin17.fa_assembly.RAST.CDS.1852_mRNA and bin17.fa_assembly.RAST.CDS.578 and bin17.fa_assembly.RAST.CDS.552 and bin17.fa_assembly.RAST.CDS.1322_mRNA and bin17.fa_assembly.RAST.CDS.830 and bin17.fa_assembly.RAST.CDS.1643_mRNA and bin17.fa_assembly.RAST.CDS.347 and bin17.fa_assembly.RAST.CDS.306_mRNA and bin17.fa_assembly.RAST.CDS.1533_mRNA and bin17.fa_assembly.RAST.CDS.1147 and bin17.fa_assembly.RAST.CDS.1348_mRNA and bin17.fa_assembly.RAST.CDS.1411_mRNA and bin17.fa_assembly.RAST.CDS.1347 and bin17.fa_assembly.RAST.CDS.469_mRNA and bin17.fa_assembly.RAST.CDS.305_mRNA and bin17.fa_assembly.RAST.CDS.421 and bin17.fa_assembly.RAST.CDS.1796 and bin17.fa_assembly.RAST.CDS.609_mRNA and bin17.fa_assembly.RAST.CDS.1146_mRNA and bin17.fa_assembly.RAST.CDS.397_mRNA and bin17.fa_assembly.RAST.CDS.933 and bin17.fa_assembly.RAST.CDS.1763 and bin17.fa_assembly.RAST.CDS.184_mRNA and bin17.fa_assembly.RAST.CDS.977 and bin17.fa_assembly.RAST.CDS.2069_mRNA and bin17.fa_assembly.RAST.CDS.975 and bin17.fa_assembly.RAST.CDS.609 and bin17.fa_assembly.RAST.CDS.215 and bin17.fa_assembly.RAST.CDS.818 and bin17.fa_assembly.RAST.CDS.576 and bin17.fa_assembly.RAST.CDS.576_mRNA and bin17.fa_assembly.RAST.CDS.1705_mRNA and bin17.fa_assembly.RAST.CDS.548 and bin17.fa_assembly.RAST.CDS.1905_mRNA and bin17.fa_assembly.RAST.CDS.1099 and bin17.fa_assembly.RAST.CDS.469 and bin17.fa_assembly.RAST.CDS.241 and bin17.fa_assembly.RAST.CDS.1351 and bin17.fa_assembly.RAST.CDS.1143 and bin17.fa_assembly.RAST.CDS.184 and bin17.fa_assembly.RAST.CDS.1386_mRNA and bin17.fa_assembly.RAST.CDS.2069 and bin17.fa_assembly.RAST.CDS.140 and bin17.fa_assembly.RAST.CDS.347_mRNA and bin17.fa_assembly.RAST.CDS.352 and bin17.fa_assembly.RAST.CDS.348 and bin17.fa_assembly.RAST.CDS.290_mRNA and bin17.fa_assembly.RAST.CDS.215_mRNA and bin17.fa_assembly.RAST.CDS.1628_mRNA and bin17.fa_assembly.RAST.CDS.933_mRNA and bin17.fa_assembly.RAST.CDS.831 and bin17.fa_assembly.RAST.CDS.550 and bin17.fa_assembly.RAST.CDS.224_mRNA and bin17.fa_assembly.RAST.CDS.222 and bin17.fa_assembly.RAST.CDS.977_mRNA and bin17.fa_assembly.RAST.CDS.1411 and bin17.fa_assembly.RAST.CDS.353 and bin17.fa_assembly.RAST.CDS.351 and bin17.fa_assembly.RAST.CDS.142 and bin17.fa_assembly.RAST.CDS.1350 and bin17.fa_assembly.RAST.CDS.349_mRNA and bin17.fa_assembly.RAST.CDS.241_mRNA and bin17.fa_assembly.RAST.CDS.975_mRNA and bin17.fa_assembly.RAST.CDS.1232 and bin17.fa_assembly.RAST.CDS.1232_mRNA and bin17.fa_assembly.RAST.CDS.1853 and bin17.fa_assembly.RAST.CDS.1149 and bin17.fa_assembly.RAST.CDS.346 and bin17.fa_assembly.RAST.CDS.140_mRNA and bin17.fa_assembly.RAST.CDS.1981 and bin17.fa_assembly.RAST.CDS.552_mRNA and bin17.fa_assembly.RAST.CDS.551_mRNA and bin17.fa_assembly.RAST.CDS.1866_mRNA and bin17.fa_assembly.RAST.CDS.224 and bin17.fa_assembly.RAST.CDS.1143_mRNA and bin17.fa_assembly.RAST.CDS.986 and bin17.fa_assembly.RAST.CDS.1867_mRNA and bin17.fa_assembly.RAST.CDS.973 and bin17.fa_assembly.RAST.CDS.305 and bin17.fa_assembly.RAST.CDS.1147_mRNA and bin17.fa_assembly.RAST.CDS.1347_mRNA and bin17.fa_assembly.RAST.CDS.346_mRNA and bin17.fa_assembly.RAST.CDS.432 and bin17.fa_assembly.RAST.CDS.1145_mRNA and bin17.fa_assembly.RAST.CDS.1523 and bin17.fa_assembly.RAST.CDS.1322 and bin17.fa_assembly.RAST.CDS.1522_mRNA and bin17.fa_assembly.RAST.CDS.397 and bin17.fa_assembly.RAST.CDS.1706 and bin17.fa_assembly.RAST.CDS.1148 and bin17.fa_assembly.RAST.CDS.1348 and bin17.fa_assembly.RAST.CDS.551 and bin17.fa_assembly.RAST.CDS.1866 and bin17.fa_assembly.RAST.CDS.1144 and bin17.fa_assembly.RAST.CDS.1150 and bin17.fa_assembly.RAST.CDS.141 and bin17.fa_assembly.RAST.CDS.831_mRNA and bin17.fa_assembly.RAST.CDS.1351_mRNA and bin17.fa_assembly.RAST.CDS.1535 and bin17.fa_assembly.RAST.CDS.579_mRNA

13. Gly-Leu aminopeptidase (rxn12845_c0), EC 3.4.11.2
   H2O + Gly-Leu <-> Glycine + L-Leucine  (cytosol)
   Genes: bin17.fa_assembly.RAST.CDS.136_mRNA and bin17.fa_assembly.RAST.CDS.136 and bin17.fa_assembly.RAST.CDS.1527_mRNA and bin17.fa_assembly.RAST.CDS.1527

14. aminopeptidase (rxn12635_c0), EC 3.4.13.18
   H2O + Gly-Met <-> Glycine + L-Methionine  (cytosol)
   Genes: bin17.fa_assembly.RAST.CDS.136_mRNA and bin17.fa_assembly.RAST.CDS.136 and bin17.fa_assembly.RAST.CDS.1527_mRNA and bin17.fa_assembly.RAST.CDS.1527

15. methionyl aminopeptidase (rxn12645_c0)
   H2O + gly-asn-L <-> Glycine + L-Asparagine  (cytosol)
   Genes: bin17.fa_assembly.RAST.CDS.136_mRNA and bin17.fa_assembly.RAST.CDS.136 and bin17.fa_assembly.RAST.CDS.1527_mRNA and bin17.fa_assembly.RAST.CDS.1527

16. methionyl aminopeptidase (rxn12636_c0)
   H2O + H+ + met-L-ala-L <-> L-Alanine + L-Methionine  (cytosol)
   Genes: bin17.fa_assembly.RAST.CDS.136_mRNA and bin17.fa_assembly.RAST.CDS.136 and bin17.fa_assembly.RAST.CDS.1527_mRNA and bin17.fa_assembly.RAST.CDS.1527

17. methionyl aminopeptidase (rxn12644_c0)
   H2O + ala-L-Thr-L <-> L-Alanine + L-Threonine  (cytosol)
   Genes: bin17.fa_assembly.RAST.CDS.136_mRNA and bin17.fa_assembly.RAST.CDS.136 and bin17.fa_assembly.RAST.CDS.1527_mRNA and bin17.fa_assembly.RAST.CDS.1527

18. methionyl aminopeptidase (rxn12640_c0)
   H2O + ala-L-glu-L <-> L-Glutamate + L-Alanine  (cytosol)
   Genes: bin17.fa_assembly.RAST.CDS.136_mRNA and bin17.fa_assembly.RAST.CDS.136 and bin17.fa_assembly.RAST.CDS.1527_mRNA and bin17.fa_assembly.RAST.CDS.1527

19. gamma-glutamyltranspeptidase family protein (rxn02792_c0), EC 2.3.2.2
   L-Glutamate + H+ + L-3-Cyanoalanine -> H2O + CO2 + gamma-Glutamyl-3-aminopropiononitrile  (cytosol)
   Genes: bin17.fa_assembly.RAST.CDS.686 and bin17.fa_assembly.RAST.CDS.1946

20. para-aminobenzoate synthetase component II (rxn11258_c0)
   Pyruvate + L-Glutamate + H+ + ABEE -> Chorismate + L-Glutamine  (cytosol)

21. aminopeptidase (rxn12633_c0), EC 3.4.13.18
   H2O + ala-L-asp-L <-> L-Alanine + L-Aspartate  (cytosol)
   Genes: bin17.fa_assembly.RAST.CDS.136_mRNA and bin17.fa_assembly.RAST.CDS.136 and bin17.fa_assembly.RAST.CDS.1527_mRNA and bin17.fa_assembly.RAST.CDS.1527

22. aminopeptidase (rxn12642_c0), EC 3.4.13.18
   H2O + Ala-His <-> L-Alanine + L-Histidine  (cytosol)
   Genes: bin17.fa_assembly.RAST.CDS.136_mRNA and bin17.fa_assembly.RAST.CDS.136 and bin17.fa_assembly.RAST.CDS.1527_mRNA and bin17.fa_assembly.RAST.CDS.1527

23. 5-methyl-3-hydroxy-hexanoyl-ACP hydro-lyase (rxn05386_c0), EC 4.2.1.0
   5-methyl-3-hydroxy-hexanoyl-ACP <-> H2O + 5-methyl-trans-hex-2-enoyl-ACP  (cytosol)
   Genes: bin17.fa_assembly.RAST.CDS.786

24. 7-methyl-3-hydroxy-octanoyl-ACP hydro-lyase (rxn05390_c0), EC 4.2.1.0
   7-methyl-3-hydroxy-octanoyl-ACP <-> H2O + 7-methyl-trans-oct-2-enoyl-ACP  (cytosol)
   Genes: bin17.fa_assembly.RAST.CDS.786

25. NAD kinase (dTTP) (rxn10060_c0), EC 2.7.1.23
   NAD + TTP -> NADP + H+ + dTDP  (cytosol)
   Genes: bin17.fa_assembly.RAST.CDS.1069_mRNA and bin17.fa_assembly.RAST.CDS.1069

26. methionyl aminopeptidase (rxn12638_c0)
   H2O + gly-pro-L -> Glycine + L-Proline  (cytosol)
   Genes: bin17.fa_assembly.RAST.CDS.136_mRNA and bin17.fa_assembly.RAST.CDS.136 and bin17.fa_assembly.RAST.CDS.1527_mRNA and bin17.fa_assembly.RAST.CDS.1527

27. FACOAL150(anteiso) (rxn05248_c0), EC 6.2.1.3
   ATP + CoA + fa4 -> PPi + AMP + fa4coa  (cytosol)
   Genes: bin17.fa_assembly.RAST.CDS.113 and bin17.fa_assembly.RAST.CDS.780 and bin17.fa_assembly.RAST.CDS.1158_mRNA and bin17.fa_assembly.RAST.CDS.36 and bin17.fa_assembly.RAST.CDS.36_mRNA and bin17.fa_assembly.RAST.CDS.780_mRNA and bin17.fa_assembly.RAST.CDS.113_mRNA and bin17.fa_assembly.RAST.CDS.981 and bin17.fa_assembly.RAST.CDS.1281 and bin17.fa_assembly.RAST.CDS.981_mRNA and bin17.fa_assembly.RAST.CDS.1158 and bin17.fa_assembly.RAST.CDS.1281_mRNA

28. isotetradecanoyl-phosphatidate cytidylyltransferase (rxn10222_c0), EC 2.7.7.41
   CTP + 1,2-diisotetradecanoyl-sn-glycerol 3-phosphate -> PPi + H+ + CDP-1,2-diisotetradecanoylglycerol  (cytosol)
   Genes: bin17.fa_assembly.RAST.CDS.861_mRNA and bin17.fa_assembly.RAST.CDS.861

29. isotetradecanoyl-CDPdiacylglycerol:sn-glycerol-3-phosphate 3-phosphatidyltransferase (rxn10261_c0), EC 2.7.8.5
   Glycerol-3-phosphate + CDP-1,2-diisotetradecanoylglycerol <-> CMP + Diisotetradecanoylphosphatidylglycerophosphate  (cytosol)
   Genes: bin17.fa_assembly.RAST.CDS.1367 and bin17.fa_assembly.RAST.CDS.4_mRNA and bin17.fa_assembly.RAST.CDS.4 and bin17.fa_assembly.RAST.CDS.1367_mRNA

30. Acetyl-CoA:carbon-dioxide ligase (ADP-forming) (rxn06673_c0), EC 6.4.1.2
   Acetyl-CoA + Carboxybiotin-carboxyl-carrier protein -> Malonyl-CoA + Holo-[carboxylase]  (cytosol)
   Genes: bin17.fa_assembly.RAST.CDS.788 and bin17.fa_assembly.RAST.CDS.1697 and bin17.fa_assembly.RAST.CDS.1697_mRNA and bin17.fa_assembly.RAST.CDS.788_mRNA

31. 11-methyl-3-hydroxy-dodecanoyl-ACP hydro-lyase (rxn05398_c0), EC 4.2.1.0
   11-methyl-3-hydroxy-dodecanoyl-ACP <-> H2O + 11-methyl-trans-dodec-2-enoyl-ACP  (cytosol)
   Genes: bin17.fa_assembly.RAST.CDS.786

32. Isomaltose 6-alpha-D-glucanohydrolase (rxn01259_c0), EC 3.2.1.10
   H2O + Brachiose -> 2 D-Glucose  (cytosol)
   Genes: bin17.fa_assembly.RAST.CDS.1821 and bin17.fa_assembly.RAST.CDS.1821_mRNA

33. beta-glucosidase (methyl-alpha-D-glucoside) (rxn09978_c0), EC 3.2.1.21
   H2O + alpha-Methyl-D-glucoside <-> D-Glucose + Methanol  (cytosol)
   Genes: bin17.fa_assembly.RAST.CDS.2115_mRNA and bin17.fa_assembly.RAST.CDS.2115

34. beta-glucosidase (rxn09979_c0), EC 3.2.1.21
   H2O + beta-Methylglucoside <-> D-Glucose + Methanol  (cytosol)
   Genes: bin17.fa_assembly.RAST.CDS.2115_mRNA and bin17.fa_assembly.RAST.CDS.2115

35. 14-methyl-3-hydroxy-hexa-decanoyl-ACP hydro-lyase (rxn05381_c0), EC 4.2.1.0
   14-methyl-3-hydroxy-hexa-decanoyl-ACP <-> H2O + 14-methyl-trans-hexa-dec-2-enoyl-ACP  (cytosol)
   Genes: bin17.fa_assembly.RAST.CDS.786

36. aminopeptidase (rxn12643_c0), EC 3.4.13.18
   H2O + Ala-Leu -> L-Alanine + L-Leucine  (cytosol)
   Genes: bin17.fa_assembly.RAST.CDS.136_mRNA and bin17.fa_assembly.RAST.CDS.136 and bin17.fa_assembly.RAST.CDS.1527_mRNA and bin17.fa_assembly.RAST.CDS.1527

37. 15-methyl-3-hydroxy-hexa-decanoyl-ACP hydro-lyase (rxn05406_c0), EC 4.2.1.0
   15-methyl-3-hydroxy-hexa-decanoyl-ACP <-> H2O + 15-methyl-trans-hexa-dec-2-enoyl-ACP  (cytosol)
   Genes: bin17.fa_assembly.RAST.CDS.786

38. acetyl-phosphate ammonia:thioredoxin disulfide oxidoreductase(glycine-forming) (rxn11676_c0), EC 1.21.4.2
   H2O + NH3 + Acetylphosphate + trdox -> Phosphate + Glycine + H+ + trdrd  (cytosol)
   Genes: bin17.fa_assembly.RAST.CDS.678 and bin17.fa_assembly.RAST.CDS.680 and bin17.fa_assembly.RAST.CDS.679 and bin17.fa_assembly.RAST.CDS.677

39. peptide-methionine:thioredoxin-disulfide S-oxidoreductase (rxn07438_c0), EC 1.8.4.12
   H2O + trdox + Peptide-L-methionine <-> trdrd + Peptide-L-methionine (R)-S-oxide  (cytosol)
   Genes: bin17.fa_assembly.RAST.CDS.2143 and bin17.fa_assembly.RAST.CDS.2143_mRNA

40. FACOAL170(anteiso) (rxn05251_c0), EC 6.2.1.3
   ATP + CoA + fa12 -> PPi + AMP + fa12coa  (cytosol)
   Genes: bin17.fa_assembly.RAST.CDS.113 and bin17.fa_assembly.RAST.CDS.780 and bin17.fa_assembly.RAST.CDS.1158_mRNA and bin17.fa_assembly.RAST.CDS.36 and bin17.fa_assembly.RAST.CDS.36_mRNA and bin17.fa_assembly.RAST.CDS.780_mRNA and bin17.fa_assembly.RAST.CDS.113_mRNA and bin17.fa_assembly.RAST.CDS.981 and bin17.fa_assembly.RAST.CDS.1281 and bin17.fa_assembly.RAST.CDS.981_mRNA and bin17.fa_assembly.RAST.CDS.1158 and bin17.fa_assembly.RAST.CDS.1281_mRNA

41. anteisopentadecanoyl-phosphatidate cytidylyltransferase (rxn10224_c0), EC 2.7.7.41
   CTP + 1,2-dianteisopentadecanoyl-sn-glycerol 3-phosphate -> PPi + H+ + CDP-1,2-dianteisopentadecanoylglycerol  (cytosol)
   Genes: bin17.fa_assembly.RAST.CDS.861_mRNA and bin17.fa_assembly.RAST.CDS.861

42. anteisopentadecanoyl-CDPdiacylglycerol:sn-glycerol-3-phosphate 3-phosphatidyltransferase (rxn10263_c0), EC 2.7.8.5
   Glycerol-3-phosphate + CDP-1,2-dianteisopentadecanoylglycerol <-> CMP + Dianteisopentadecanoylphosphatidylglycerophosphate  (cytosol)
   Genes: bin17.fa_assembly.RAST.CDS.1367 and bin17.fa_assembly.RAST.CDS.4_mRNA and bin17.fa_assembly.RAST.CDS.4 and bin17.fa_assembly.RAST.CDS.1367_mRNA

43. Maltodextrin glucosidase (dextrin) (rxn09989_c0)
   5 H2O + Dextrin -> 6 D-Glucose  (cytosol)
   Genes: bin17.fa_assembly.RAST.CDS.1821 and bin17.fa_assembly.RAST.CDS.1821_mRNA

44. anteisoheptadecanoyl-phosphatidate cytidylyltransferase (rxn10221_c0), EC 2.7.7.41
   CTP + 1,2-dianteisoheptadecanoyl-sn-glycerol 3-phosphate -> PPi + H+ + CDP-1,2-dianteisoheptadecanoylglycerol  (cytosol)
   Genes: bin17.fa_assembly.RAST.CDS.861_mRNA and bin17.fa_assembly.RAST.CDS.861

45. anteisoheptadecanoyl-CDPdiacylglycerol:sn-glycerol-3-phosphate 3-phosphatidyltransferase (rxn10260_c0), EC 2.7.8.5
   Glycerol-3-phosphate + CDP-1,2-dianteisoheptadecanoylglycerol <-> CMP + Dianteisoheptadecanoylphosphatidylglycerophosphate  (cytosol)
   Genes: bin17.fa_assembly.RAST.CDS.1367 and bin17.fa_assembly.RAST.CDS.4_mRNA and bin17.fa_assembly.RAST.CDS.4 and bin17.fa_assembly.RAST.CDS.1367_mRNA

46. 10-methyl-3-hydroxy-dodecanoyl-ACP hydro-lyase (rxn05373_c0), EC 4.2.1.0
   10-methyl-3-hydroxy-dodecanoyl-ACP <-> H2O + 10-methyl-trans-dodec-2-enoyl-ACP  (cytosol)
   Genes: bin17.fa_assembly.RAST.CDS.786

47. 3-Oxooctodecanoyl-ACP:malonyl-[acyl-carrier-protein] C-acyltransferase (decarboxylating) (rxn05460_c0), EC 2.3.1.0
   hexadecanoyl-acp + Malonyl-acyl-carrierprotein- -> CO2 + ACP + 3-Oxooctodecanoyl-ACP  (cytosol)
   Genes: (bin17.fa_assembly.RAST.CDS.784_mRNA and bin17.fa_assembly.RAST.CDS.784) or bin17.fa_assembly.RAST.CDS.96

48. 3-Hydroxyoctodecanoyl-ACP:NADP+ oxidoreductase (rxn05461_c0), EC 1.1.1.0
   NADPH + H+ + 3-Oxooctodecanoyl-ACP <-> NADP + 3-Hydroxyoctodecanoyl-ACP  (cytosol)
   Genes: bin17.fa_assembly.RAST.CDS.783

49. trans-Octodec-2-enoyl-ACP hydro-lyase (rxn05462_c0), EC 4.2.1.0
   3-Hydroxyoctodecanoyl-ACP <-> H2O + trans-Octodec-2-enoyl-ACP  (cytosol)
   Genes: bin17.fa_assembly.RAST.CDS.786

50. DNA synthesis (rxn05294_c0)
   0.516638 dATP + 0.516638 dGTP + 0.516638 dCTP + 0.516638 TTP -> DNA + 2.06655 PPi  (cytosol)
   Genes: bin17.fa_assembly.RAST.CDS.1317_mRNA and bin17.fa_assembly.RAST.CDS.1004 and bin17.fa_assembly.RAST.CDS.435_mRNA and bin17.fa_assembly.RAST.CDS.1406_mRNA and bin17.fa_assembly.RAST.CDS.968_mRNA and bin17.fa_assembly.RAST.CDS.577_mRNA and bin17.fa_assembly.RAST.CDS.1305_mRNA and bin17.fa_assembly.RAST.CDS.1364 and bin17.fa_assembly.RAST.CDS.1444 and bin17.fa_assembly.RAST.CDS.2169_mRNA and bin17.fa_assembly.RAST.CDS.1305 and bin17.fa_assembly.RAST.CDS.1364_mRNA and bin17.fa_assembly.RAST.CDS.968 and bin17.fa_assembly.RAST.CDS.813 and bin17.fa_assembly.RAST.CDS.1327 and bin17.fa_assembly.RAST.CDS.577 and bin17.fa_assembly.RAST.CDS.390_mRNA and bin17.fa_assembly.RAST.CDS.435 and bin17.fa_assembly.RAST.CDS.2169 and bin17.fa_assembly.RAST.CDS.1317 and bin17.fa_assembly.RAST.CDS.390 and bin17.fa_assembly.RAST.CDS.1199 and bin17.fa_assembly.RAST.CDS.2091 and bin17.fa_assembly.RAST.CDS.1408_mRNA and bin17.fa_assembly.RAST.CDS.1004_mRNA and bin17.fa_assembly.RAST.CDS.1327_mRNA and bin17.fa_assembly.RAST.CDS.1406 and bin17.fa_assembly.RAST.CDS.1444_mRNA and bin17.fa_assembly.RAST.CDS.813_mRNA and bin17.fa_assembly.RAST.CDS.1199_mRNA and bin17.fa_assembly.RAST.CDS.1408 and bin17.fa_assembly.RAST.CDS.2091_mRNA

51. FACOAL140(ISO) (rxn05247_c0), EC 6.2.1.3
   ATP + CoA + fa1 -> PPi + AMP + fa1coa  (cytosol)
   Genes: bin17.fa_assembly.RAST.CDS.113 and bin17.fa_assembly.RAST.CDS.780 and bin17.fa_assembly.RAST.CDS.1158_mRNA and bin17.fa_assembly.RAST.CDS.36 and bin17.fa_assembly.RAST.CDS.36_mRNA and bin17.fa_assembly.RAST.CDS.780_mRNA and bin17.fa_assembly.RAST.CDS.113_mRNA and bin17.fa_assembly.RAST.CDS.981 and bin17.fa_assembly.RAST.CDS.1281 and bin17.fa_assembly.RAST.CDS.981_mRNA and bin17.fa_assembly.RAST.CDS.1158 and bin17.fa_assembly.RAST.CDS.1281_mRNA

52. FACOAL170(ISO) (rxn05252_c0), EC 6.2.1.3
   ATP + CoA + fa11 -> PPi + AMP + fa11coa  (cytosol)
   Genes: bin17.fa_assembly.RAST.CDS.113 and bin17.fa_assembly.RAST.CDS.780 and bin17.fa_assembly.RAST.CDS.1158_mRNA and bin17.fa_assembly.RAST.CDS.36 and bin17.fa_assembly.RAST.CDS.36_mRNA and bin17.fa_assembly.RAST.CDS.780_mRNA and bin17.fa_assembly.RAST.CDS.113_mRNA and bin17.fa_assembly.RAST.CDS.981 and bin17.fa_assembly.RAST.CDS.1281 and bin17.fa_assembly.RAST.CDS.981_mRNA and bin17.fa_assembly.RAST.CDS.1158 and bin17.fa_assembly.RAST.CDS.1281_mRNA

53. 4-methyl-3-hydroxy-hexanoyl-ACP hydro-lyase (rxn05361_c0), EC 4.2.1.0
   4-methyl-3-hydroxy-hexanoyl-ACP <-> H2O + 4-methyl-trans-hex-2-enoyl-ACP  (cytosol)
   Genes: bin17.fa_assembly.RAST.CDS.786

54. FACOAL150(ISO) (rxn05249_c0), EC 6.2.1.3
   ATP + CoA + fa3 -> PPi + AMP + fa3coa  (cytosol)
   Genes: bin17.fa_assembly.RAST.CDS.113 and bin17.fa_assembly.RAST.CDS.780 and bin17.fa_assembly.RAST.CDS.1158_mRNA and bin17.fa_assembly.RAST.CDS.36 and bin17.fa_assembly.RAST.CDS.36_mRNA and bin17.fa_assembly.RAST.CDS.780_mRNA and bin17.fa_assembly.RAST.CDS.113_mRNA and bin17.fa_assembly.RAST.CDS.981 and bin17.fa_assembly.RAST.CDS.1281 and bin17.fa_assembly.RAST.CDS.981_mRNA and bin17.fa_assembly.RAST.CDS.1158 and bin17.fa_assembly.RAST.CDS.1281_mRNA

55. isopentadecanoyl-phosphatidate cytidylyltransferase (rxn10223_c0), EC 2.7.7.41
   CTP + 1,2-diisopentadecanoyl-sn-glycerol 3-phosphate -> PPi + H+ + CDP-1,2-diisopentadecanoylglycerol  (cytosol)
   Genes: bin17.fa_assembly.RAST.CDS.861_mRNA and bin17.fa_assembly.RAST.CDS.861

56. isopentadecanoyl-CDPdiacylglycerol:sn-glycerol-3-phosphate 3-phosphatidyltransferase (rxn10262_c0), EC 2.7.8.5
   Glycerol-3-phosphate + CDP-1,2-diisopentadecanoylglycerol <-> CMP + Diisopentadecanoylphosphatidylglycerophosphate  (cytosol)
   Genes: bin17.fa_assembly.RAST.CDS.1367 and bin17.fa_assembly.RAST.CDS.4_mRNA and bin17.fa_assembly.RAST.CDS.4 and bin17.fa_assembly.RAST.CDS.1367_mRNA

57. 3-(indol-3-yl)pyruvate:ferredoxin oxidoreductase (decarboxylating,CoA-indole-acetylating) (rxn07193_c0), EC 1.2.7.8
   CoA + Indolepyruvate + Oxidizedferredoxin <-> CO2 + S-2-(Indol-3-yl)acetyl-CoA + Reducedferredoxin  (cytosol)
   Genes: bin17.fa_assembly.RAST.CDS.1394 and bin17.fa_assembly.RAST.CDS.1394_mRNA and bin17.fa_assembly.RAST.CDS.809_mRNA and bin17.fa_assembly.RAST.CDS.809 and bin17.fa_assembly.RAST.CDS.1326 and bin17.fa_assembly.RAST.CDS.1326_mRNA

58. 1,4-alpha-glucan-branching enzyme (rxn05740_c0)
   Phosphate + Glycogen <-> Glucose-1-phosphate + glycogen(n-1)  (cytosol)
   Genes: bin17.fa_assembly.RAST.CDS.1323 and bin17.fa_assembly.RAST.CDS.379_mRNA and bin17.fa_assembly.RAST.CDS.1323_mRNA and bin17.fa_assembly.RAST.CDS.379

59. mRNA synthesis (rxn05295_c0)
   0.524496 ATP + 0.644609 GTP + 0.400378 CTP + 0.432409 UTP -> mRNA + 2.00189 PPi  (cytosol)
   Genes: bin17.fa_assembly.RAST.CDS.1365 and bin17.fa_assembly.RAST.CDS.1568_mRNA and bin17.fa_assembly.RAST.CDS.79_mRNA and bin17.fa_assembly.RAST.CDS.1471 and bin17.fa_assembly.RAST.CDS.80 and bin17.fa_assembly.RAST.CDS.373_mRNA and bin17.fa_assembly.RAST.CDS.1869 and bin17.fa_assembly.RAST.CDS.223 and bin17.fa_assembly.RAST.CDS.941_mRNA and bin17.fa_assembly.RAST.CDS.1865_mRNA and bin17.fa_assembly.RAST.CDS.2108_mRNA and bin17.fa_assembly.RAST.CDS.1869_mRNA and bin17.fa_assembly.RAST.CDS.1568 and bin17.fa_assembly.RAST.CDS.80_mRNA and bin17.fa_assembly.RAST.CDS.2108 and bin17.fa_assembly.RAST.CDS.532_mRNA and bin17.fa_assembly.RAST.CDS.1865 and bin17.fa_assembly.RAST.CDS.1569_mRNA and bin17.fa_assembly.RAST.CDS.79 and bin17.fa_assembly.RAST.CDS.223_mRNA and bin17.fa_assembly.RAST.CDS.1365_mRNA and bin17.fa_assembly.RAST.CDS.941 and bin17.fa_assembly.RAST.CDS.532 and bin17.fa_assembly.RAST.CDS.1976_mRNA and bin17.fa_assembly.RAST.CDS.1569 and bin17.fa_assembly.RAST.CDS.373 and bin17.fa_assembly.RAST.CDS.1471_mRNA and bin17.fa_assembly.RAST.CDS.1976

60. Cystathionine L-homocysteine-lyase (deaminating) (rxn00950_c0), EC 4.4.1.8
   H2O + Cystathionine -> NH3 + Pyruvate + Homocysteine  (cytosol)
   Genes: bin17.fa_assembly.RAST.CDS.291 and bin17.fa_assembly.RAST.CDS.1898 and bin17.fa_assembly.RAST.CDS.1898_mRNA and bin17.fa_assembly.RAST.CDS.291_mRNA

61. UTP:pyruvate 2-O-phosphotransferase (rxn00460_c0), EC 2.7.1.40
   Pyruvate + UTP -> UDP + Phosphoenolpyruvate + H+  (cytosol)
   Genes: bin17.fa_assembly.RAST.CDS.1492_mRNA and bin17.fa_assembly.RAST.CDS.248 and bin17.fa_assembly.RAST.CDS.1492 and bin17.fa_assembly.RAST.CDS.248_mRNA

62. CTP:pyruvate 2-O-phosphotransferase (rxn00411_c0), EC 2.7.1.40
   Pyruvate + CTP -> Phosphoenolpyruvate + H+ + CDP  (cytosol)
   Genes: bin17.fa_assembly.RAST.CDS.1492_mRNA and bin17.fa_assembly.RAST.CDS.248 and bin17.fa_assembly.RAST.CDS.1492 and bin17.fa_assembly.RAST.CDS.248_mRNA

63. isoheptadecanoyl-phosphatidate cytidylyltransferase (rxn10220_c0), EC 2.7.7.41
   CTP + 1,2-diisoheptadecanoyl-sn-glycerol 3-phosphate -> PPi + H+ + CDP-1,2-diisoheptadecanoylglycerol  (cytosol)
   Genes: bin17.fa_assembly.RAST.CDS.861_mRNA and bin17.fa_assembly.RAST.CDS.861

64. isoheptadecanoyl-CDPdiacylglycerol:sn-glycerol-3-phosphate 3-phosphatidyltransferase (rxn10259_c0), EC 2.7.8.5
   Glycerol-3-phosphate + CDP-1,2-diisoheptadecanoylglycerol <-> CMP + Diisoheptadecanoylphosphatidylglycerophosphate  (cytosol)
   Genes: bin17.fa_assembly.RAST.CDS.1367 and bin17.fa_assembly.RAST.CDS.4_mRNA and bin17.fa_assembly.RAST.CDS.4 and bin17.fa_assembly.RAST.CDS.1367_mRNA

65. 4-(phosphonooxy)threonine:NAD oxidoreductase (rxn11663_c0), EC 1.1.1.262
   NAD + 4-(Phosphonooxy)-threonine -> NADH + CO2 + 3-Amino-2-oxopropyl phosphate  (cytosol)
   Genes: bin17.fa_assembly.RAST.CDS.480_mRNA and bin17.fa_assembly.RAST.CDS.480

66. trans,trans,cis-geranylgeranyl-diphosphate:isopentenyl-diphosphategeranylgeranylcistransferase (rxn14061_c0), EC 2.5.1.-, 2.5.1.31
   Isopentenyldiphosphate + trans,trans,cis-Geranylgeranyl diphosphate -> PPi + H+ + ditrans,dicis-Pentaprenyl diphosphate  (cytosol)
   Genes: bin17.fa_assembly.RAST.CDS.700 and bin17.fa_assembly.RAST.CDS.700_mRNA

67. ditrans,dicis-pentaprenyl-diphosphate:isopentenyl-diphosphatepentaprenylcistransferase (rxn14333_c0), EC 2.5.1.-, 2.5.1.31
   Isopentenyldiphosphate + ditrans,dicis-Pentaprenyl diphosphate -> PPi + H+ + ditrans,tricis-Hexaprenyl diphosphate  (cytosol)
   Genes: bin17.fa_assembly.RAST.CDS.700 and bin17.fa_assembly.RAST.CDS.700_mRNA

68. ditrans,tricis-hexaprenyl-diphosphate:isopentenyl-diphosphatehexaprenylcistransferase (rxn14334_c0), EC 2.5.1.-, 2.5.1.31
   Isopentenyldiphosphate + ditrans,tricis-Hexaprenyl diphosphate -> PPi + H+ + ditrans,tetracis-Heptaprenyl diphosphate  (cytosol)
   Genes: bin17.fa_assembly.RAST.CDS.700 and bin17.fa_assembly.RAST.CDS.700_mRNA

69. ditrans,tetracis-heptaprenyl-diphosphate:isopentenyl-diphosphateheptaprenylcistransferase (rxn14040_c0), EC 2.5.1.-, 2.5.1.31
   Isopentenyldiphosphate + ditrans,tetracis-Heptaprenyl diphosphate -> PPi + H+ + ditrans,pentacis-Octaprenyl diphosphate  (cytosol)
   Genes: bin17.fa_assembly.RAST.CDS.700 and bin17.fa_assembly.RAST.CDS.700_mRNA

70. ditrans,pentacis-octaprenyl-diphosphate:isopentenyl-diphosphateoctaprenylcistransferase (rxn14011_c0), EC 2.5.1.-, 2.5.1.31
   Isopentenyldiphosphate + ditrans,pentacis-Octaprenyl diphosphate -> PPi + H+ + ditrans,hexacis-Nonaprenyl diphosphate  (cytosol)
   Genes: bin17.fa_assembly.RAST.CDS.700 and bin17.fa_assembly.RAST.CDS.700_mRNA

71. ditrans,hexacis-nonaprenyl-diphosphate:isopentenyl-diphosphatenonaprenylcistransferase (rxn13957_c0), EC 2.5.1.-, 2.5.1.31
   Isopentenyldiphosphate + ditrans,hexacis-Nonaprenyl diphosphate -> PPi + H+ + all trans Decaprenyl diphosphate  (cytosol)
   Genes: bin17.fa_assembly.RAST.CDS.700 and bin17.fa_assembly.RAST.CDS.700_mRNA

72. di-trans,poly-cis-decaprenyl-diphosphate:isopentenyl-diphosphate undecaprenylcistransferase (rxn05030_c0), EC 2.5.1.-, 2.5.1.31
   Isopentenyldiphosphate + all trans Decaprenyl diphosphate -> PPi + H+ + Bactoprenyl diphosphate  (cytosol)
   Genes: bin17.fa_assembly.RAST.CDS.700 and bin17.fa_assembly.RAST.CDS.700_mRNA

73. rxn04132 (rxn04132_c0)
   H2O + 5-Hydroxyisourate -> CO2 + H+ + (R)-Allantoin  (cytosol)

74. rxn04133 (rxn04133_c0)
   H2O + 5-Hydroxyisourate -> CO2 + H+ + Allantoin  (cytosol)

75. RXN-13329 (rxn23589_c0)
   NH3 + Glyoxalate -> H2O + Iminoglycine  (cytosol)

76. 2-octaprenylphenol hydroxylase (rxn12225_c0)
   2 2-Octaprenylphenol + O2 -> 2 2-Octaprenyl-6-hydroxyphenol  (cytosol)

77. rxn12008 (rxn12008_c0), EC 2.5.1.-
   all-trans-Heptaprenyl diphosphate + Isopentenyldiphosphate -> Farnesylfarnesylgeraniol + PPi + H+  (cytosol)

78. stearoyl-cardiolipin synthase (rxn10336_c0)
   2 Phosphatidylglycerol dioctadecanoyl -> Glycerol + Stearoylcardiolipin (B. subtilis)  (cytosol)

79. stearoyl-1-acylglycerol-3-phosphate O-acyltransferase (rxn10213_c0), EC 2.3.1.51
   H+ + strcoa + 1-octadecanoyl-sn-glycerol 3-phosphate -> CoA + 1,2-dioctadecanoyl-sn-glycerol 3-phosphate  (cytosol)

80. menaquinone biosynthesis protein-related (rxn04675_c0), EC 4.1.1.71, 4.1.3.-, 2.5.1.64
   Isochorismate + 2-Oxoglutarate + H+ -> SHCHC + CO2 + Pyruvate  (cytosol)

81. Thiosulfate:ferricytochrome-c oxidoreductase (rxn00023_c0), EC 1.8.2.2
   2 H+ + 2 Cytochrome c2+ + Tetrathionate -> 2 Cytochrome c3+ + 2 H2S2O3  (cytosol)

Genes: bin17.fa_assembly.RAST.CDS.113, bin17.fa_assembly.RAST.CDS.780, bin17.fa_assembly.RAST.CDS.1158_mRNA, bin17.fa_assembly.RAST.CDS.36, bin17.fa_assembly.RAST.CDS.36_mRNA, bin17.fa_assembly.RAST.CDS.780_mRNA, bin17.fa_assembly.RAST.CDS.113_mRNA, bin17.fa_assembly.RAST.CDS.981, bin17.fa_assembly.RAST.CDS.1281, bin17.fa_assembly.RAST.CDS.981_mRNA, bin17.fa_assembly.RAST.CDS.1158, bin17.fa_assembly.RAST.CDS.1281_mRNA, bin17.fa_assembly.RAST.CDS.1425, bin17.fa_assembly.RAST.CDS.1425_mRNA, bin17.fa_assembly.RAST.CDS.1367, bin17.fa_assembly.RAST.CDS.4_mRNA, bin17.fa_assembly.RAST.CDS.4, bin17.fa_assembly.RAST.CDS.1367_mRNA, bin17.fa_assembly.RAST.CDS.861_mRNA, bin17.fa_assembly.RAST.CDS.861, bin17.fa_assembly.RAST.CDS.136_mRNA, bin17.fa_assembly.RAST.CDS.136, bin17.fa_assembly.RAST.CDS.1527_mRNA, bin17.fa_assembly.RAST.CDS.1527, bin17.fa_assembly.RAST.CDS.786, bin17.fa_assembly.RAST.CDS.1492_mRNA, bin17.fa_assembly.RAST.CDS.248, bin17.fa_assembly.RAST.CDS.1492, bin17.fa_assembly.RAST.CDS.248_mRNA, bin17.fa_assembly.RAST.CDS.1069_mRNA, bin17.fa_assembly.RAST.CDS.1069, bin17.fa_assembly.RAST.CDS.783, bin17.fa_assembly.RAST.CDS.700, bin17.fa_assembly.RAST.CDS.700_mRNA, bin17.fa_assembly.RAST.CDS.788, bin17.fa_assembly.RAST.CDS.1697, bin17.fa_assembly.RAST.CDS.1697_mRNA, bin17.fa_assembly.RAST.CDS.788_mRNA, bin17.fa_assembly.RAST.CDS.1821, bin17.fa_assembly.RAST.CDS.1821_mRNA, bin17.fa_assembly.RAST.CDS.139, bin17.fa_assembly.RAST.CDS.1705, bin17.fa_assembly.RAST.CDS.141_mRNA, bin17.fa_assembly.RAST.CDS.1349, bin17.fa_assembly.RAST.CDS.1853_mRNA, bin17.fa_assembly.RAST.CDS.1524, bin17.fa_assembly.RAST.CDS.350, bin17.fa_assembly.RAST.CDS.1148_mRNA, bin17.fa_assembly.RAST.CDS.432_mRNA, bin17.fa_assembly.RAST.CDS.1150_mRNA, bin17.fa_assembly.RAST.CDS.1099_mRNA, bin17.fa_assembly.RAST.CDS.1149_mRNA, bin17.fa_assembly.RAST.CDS.1628, bin17.fa_assembly.RAST.CDS.307, bin17.fa_assembly.RAST.CDS.1905, bin17.fa_assembly.RAST.CDS.1145, bin17.fa_assembly.RAST.CDS.1193, bin17.fa_assembly.RAST.CDS.2136, bin17.fa_assembly.RAST.CDS.307_mRNA, bin17.fa_assembly.RAST.CDS.1777, bin17.fa_assembly.RAST.CDS.1981_mRNA, bin17.fa_assembly.RAST.CDS.352_mRNA, bin17.fa_assembly.RAST.CDS.350_mRNA, bin17.fa_assembly.RAST.CDS.1796_mRNA, bin17.fa_assembly.RAST.CDS.290, bin17.fa_assembly.RAST.CDS.579, bin17.fa_assembly.RAST.CDS.240, bin17.fa_assembly.RAST.CDS.1350_mRNA, bin17.fa_assembly.RAST.CDS.1533, bin17.fa_assembly.RAST.CDS.306, bin17.fa_assembly.RAST.CDS.1386, bin17.fa_assembly.RAST.CDS.1852, bin17.fa_assembly.RAST.CDS.550_mRNA, bin17.fa_assembly.RAST.CDS.1763_mRNA, bin17.fa_assembly.RAST.CDS.351_mRNA, bin17.fa_assembly.RAST.CDS.818_mRNA, bin17.fa_assembly.RAST.CDS.1867, bin17.fa_assembly.RAST.CDS.1146, bin17.fa_assembly.RAST.CDS.353_mRNA, bin17.fa_assembly.RAST.CDS.1523_mRNA, bin17.fa_assembly.RAST.CDS.1144_mRNA, bin17.fa_assembly.RAST.CDS.349, bin17.fa_assembly.RAST.CDS.1643, bin17.fa_assembly.RAST.CDS.1706_mRNA, bin17.fa_assembly.RAST.CDS.830_mRNA, bin17.fa_assembly.RAST.CDS.1522, bin17.fa_assembly.RAST.CDS.1534, bin17.fa_assembly.RAST.CDS.240_mRNA, bin17.fa_assembly.RAST.CDS.1852_mRNA, bin17.fa_assembly.RAST.CDS.578, bin17.fa_assembly.RAST.CDS.552, bin17.fa_assembly.RAST.CDS.1322_mRNA, bin17.fa_assembly.RAST.CDS.830, bin17.fa_assembly.RAST.CDS.1643_mRNA, bin17.fa_assembly.RAST.CDS.347, bin17.fa_assembly.RAST.CDS.306_mRNA, bin17.fa_assembly.RAST.CDS.1533_mRNA, bin17.fa_assembly.RAST.CDS.1147, bin17.fa_assembly.RAST.CDS.1348_mRNA, bin17.fa_assembly.RAST.CDS.1411_mRNA, bin17.fa_assembly.RAST.CDS.1347, bin17.fa_assembly.RAST.CDS.469_mRNA, bin17.fa_assembly.RAST.CDS.305_mRNA, bin17.fa_assembly.RAST.CDS.421, bin17.fa_assembly.RAST.CDS.1796, bin17.fa_assembly.RAST.CDS.609_mRNA, bin17.fa_assembly.RAST.CDS.1146_mRNA, bin17.fa_assembly.RAST.CDS.397_mRNA, bin17.fa_assembly.RAST.CDS.933, bin17.fa_assembly.RAST.CDS.1763, bin17.fa_assembly.RAST.CDS.184_mRNA, bin17.fa_assembly.RAST.CDS.977, bin17.fa_assembly.RAST.CDS.2069_mRNA, bin17.fa_assembly.RAST.CDS.975, bin17.fa_assembly.RAST.CDS.609, bin17.fa_assembly.RAST.CDS.215, bin17.fa_assembly.RAST.CDS.818, bin17.fa_assembly.RAST.CDS.576, bin17.fa_assembly.RAST.CDS.576_mRNA, bin17.fa_assembly.RAST.CDS.1705_mRNA, bin17.fa_assembly.RAST.CDS.548, bin17.fa_assembly.RAST.CDS.1905_mRNA, bin17.fa_assembly.RAST.CDS.1099, bin17.fa_assembly.RAST.CDS.469, bin17.fa_assembly.RAST.CDS.241, bin17.fa_assembly.RAST.CDS.1351, bin17.fa_assembly.RAST.CDS.1143, bin17.fa_assembly.RAST.CDS.184, bin17.fa_assembly.RAST.CDS.1386_mRNA, bin17.fa_assembly.RAST.CDS.2069, bin17.fa_assembly.RAST.CDS.140, bin17.fa_assembly.RAST.CDS.347_mRNA, bin17.fa_assembly.RAST.CDS.352, bin17.fa_assembly.RAST.CDS.348, bin17.fa_assembly.RAST.CDS.290_mRNA, bin17.fa_assembly.RAST.CDS.215_mRNA, bin17.fa_assembly.RAST.CDS.1628_mRNA, bin17.fa_assembly.RAST.CDS.933_mRNA, bin17.fa_assembly.RAST.CDS.831, bin17.fa_assembly.RAST.CDS.550, bin17.fa_assembly.RAST.CDS.224_mRNA, bin17.fa_assembly.RAST.CDS.222, bin17.fa_assembly.RAST.CDS.977_mRNA, bin17.fa_assembly.RAST.CDS.1411, bin17.fa_assembly.RAST.CDS.353, bin17.fa_assembly.RAST.CDS.351, bin17.fa_assembly.RAST.CDS.142, bin17.fa_assembly.RAST.CDS.1350, bin17.fa_assembly.RAST.CDS.349_mRNA, bin17.fa_assembly.RAST.CDS.241_mRNA, bin17.fa_assembly.RAST.CDS.975_mRNA, bin17.fa_assembly.RAST.CDS.1232, bin17.fa_assembly.RAST.CDS.1232_mRNA, bin17.fa_assembly.RAST.CDS.1853, bin17.fa_assembly.RAST.CDS.1149, bin17.fa_assembly.RAST.CDS.346, bin17.fa_assembly.RAST.CDS.140_mRNA, bin17.fa_assembly.RAST.CDS.1981, bin17.fa_assembly.RAST.CDS.552_mRNA, bin17.fa_assembly.RAST.CDS.551_mRNA, bin17.fa_assembly.RAST.CDS.1866_mRNA, bin17.fa_assembly.RAST.CDS.224, bin17.fa_assembly.RAST.CDS.1143_mRNA, bin17.fa_assembly.RAST.CDS.986, bin17.fa_assembly.RAST.CDS.1867_mRNA, bin17.fa_assembly.RAST.CDS.973, bin17.fa_assembly.RAST.CDS.305, bin17.fa_assembly.RAST.CDS.1147_mRNA, bin17.fa_assembly.RAST.CDS.1347_mRNA, bin17.fa_assembly.RAST.CDS.346_mRNA, bin17.fa_assembly.RAST.CDS.432, bin17.fa_assembly.RAST.CDS.1145_mRNA, bin17.fa_assembly.RAST.CDS.1523, bin17.fa_assembly.RAST.CDS.1322, bin17.fa_assembly.RAST.CDS.1522_mRNA, bin17.fa_assembly.RAST.CDS.397, bin17.fa_assembly.RAST.CDS.1706, bin17.fa_assembly.RAST.CDS.1148, bin17.fa_assembly.RAST.CDS.1348, bin17.fa_assembly.RAST.CDS.551, bin17.fa_assembly.RAST.CDS.1866, bin17.fa_assembly.RAST.CDS.1144, bin17.fa_assembly.RAST.CDS.1150, bin17.fa_assembly.RAST.CDS.141, bin17.fa_assembly.RAST.CDS.831_mRNA, bin17.fa_assembly.RAST.CDS.1351_mRNA, bin17.fa_assembly.RAST.CDS.1535, bin17.fa_assembly.RAST.CDS.579_mRNA, bin17.fa_assembly.RAST.CDS.678, bin17.fa_assembly.RAST.CDS.680, bin17.fa_assembly.RAST.CDS.679, bin17.fa_assembly.RAST.CDS.677, bin17.fa_assembly.RAST.CDS.686, bin17.fa_assembly.RAST.CDS.1946, bin17.fa_assembly.RAST.CDS.784_mRNA, bin17.fa_assembly.RAST.CDS.784, bin17.fa_assembly.RAST.CDS.96, bin17.fa_assembly.RAST.CDS.1317_mRNA, bin17.fa_assembly.RAST.CDS.1004, bin17.fa_assembly.RAST.CDS.435_mRNA, bin17.fa_assembly.RAST.CDS.1406_mRNA, bin17.fa_assembly.RAST.CDS.968_mRNA, bin17.fa_assembly.RAST.CDS.577_mRNA, bin17.fa_assembly.RAST.CDS.1305_mRNA, bin17.fa_assembly.RAST.CDS.1364, bin17.fa_assembly.RAST.CDS.1444, bin17.fa_assembly.RAST.CDS.2169_mRNA, bin17.fa_assembly.RAST.CDS.1305, bin17.fa_assembly.RAST.CDS.1364_mRNA, bin17.fa_assembly.RAST.CDS.968, bin17.fa_assembly.RAST.CDS.813, bin17.fa_assembly.RAST.CDS.1327, bin17.fa_assembly.RAST.CDS.577, bin17.fa_assembly.RAST.CDS.390_mRNA, bin17.fa_assembly.RAST.CDS.435, bin17.fa_assembly.RAST.CDS.2169, bin17.fa_assembly.RAST.CDS.1317, bin17.fa_assembly.RAST.CDS.390, bin17.fa_assembly.RAST.CDS.1199, bin17.fa_assembly.RAST.CDS.2091, bin17.fa_assembly.RAST.CDS.1408_mRNA, bin17.fa_assembly.RAST.CDS.1004_mRNA, bin17.fa_assembly.RAST.CDS.1327_mRNA, bin17.fa_assembly.RAST.CDS.1406, bin17.fa_assembly.RAST.CDS.1444_mRNA, bin17.fa_assembly.RAST.CDS.813_mRNA, bin17.fa_assembly.RAST.CDS.1199_mRNA, bin17.fa_assembly.RAST.CDS.1408, bin17.fa_assembly.RAST.CDS.2091_mRNA, bin17.fa_assembly.RAST.CDS.2115_mRNA, bin17.fa_assembly.RAST.CDS.2115, bin17.fa_assembly.RAST.CDS.2143, bin17.fa_assembly.RAST.CDS.2143_mRNA, bin17.fa_assembly.RAST.CDS.1394, bin17.fa_assembly.RAST.CDS.1394_mRNA, bin17.fa_assembly.RAST.CDS.809_mRNA, bin17.fa_assembly.RAST.CDS.809, bin17.fa_assembly.RAST.CDS.1326, bin17.fa_assembly.RAST.CDS.1326_mRNA, bin17.fa_assembly.RAST.CDS.1323, bin17.fa_assembly.RAST.CDS.379_mRNA, bin17.fa_assembly.RAST.CDS.1323_mRNA, bin17.fa_assembly.RAST.CDS.379, bin17.fa_assembly.RAST.CDS.197, bin17.fa_assembly.RAST.CDS.602, bin17.fa_assembly.RAST.CDS.275, bin17.fa_assembly.RAST.CDS.776, bin17.fa_assembly.RAST.CDS.1365, bin17.fa_assembly.RAST.CDS.1568_mRNA, bin17.fa_assembly.RAST.CDS.79_mRNA, bin17.fa_assembly.RAST.CDS.1471, bin17.fa_assembly.RAST.CDS.80, bin17.fa_assembly.RAST.CDS.373_mRNA, bin17.fa_assembly.RAST.CDS.1869, bin17.fa_assembly.RAST.CDS.223, bin17.fa_assembly.RAST.CDS.941_mRNA, bin17.fa_assembly.RAST.CDS.1865_mRNA, bin17.fa_assembly.RAST.CDS.2108_mRNA, bin17.fa_assembly.RAST.CDS.1869_mRNA, bin17.fa_assembly.RAST.CDS.1568, bin17.fa_assembly.RAST.CDS.80_mRNA, bin17.fa_assembly.RAST.CDS.2108, bin17.fa_assembly.RAST.CDS.532_mRNA, bin17.fa_assembly.RAST.CDS.1865, bin17.fa_assembly.RAST.CDS.1569_mRNA, bin17.fa_assembly.RAST.CDS.79, bin17.fa_assembly.RAST.CDS.223_mRNA, bin17.fa_assembly.RAST.CDS.1365_mRNA, bin17.fa_assembly.RAST.CDS.941, bin17.fa_assembly.RAST.CDS.532, bin17.fa_assembly.RAST.CDS.1976_mRNA, bin17.fa_assembly.RAST.CDS.1569, bin17.fa_assembly.RAST.CDS.373, bin17.fa_assembly.RAST.CDS.1471_mRNA, bin17.fa_assembly.RAST.CDS.1976, bin17.fa_assembly.RAST.CDS.291, bin17.fa_assembly.RAST.CDS.1898, bin17.fa_assembly.RAST.CDS.1898_mRNA, bin17.fa_assembly.RAST.CDS.291_mRNA, bin17.fa_assembly.RAST.CDS.480_mRNA, bin17.fa_assembly.RAST.CDS.480